gapfilled_cpd00048_c0 (C-CoMP-STC/GEM-mit1002): Phenylalanine, tyrosine and tryptophan biosynthesis
Organism: an organism or community that the file does not name
20 reactions and 17 genes.
The model file names no subsystems; reactions are grouped by the subsystem or pathway that their identifiers have in BiGG, VMH, KEGG or MetaCyc, so a group may be only a fragment of its pathway.

reaction | equation | compartment | EC | gene rule | PMID
rxn01739_c0: ATP:shikimate 3-phosphotransferase | ATP + Shikimate → ADP + H+ + 3-phosphoshikimate | cytosol | 2.7.1.71 | 432 | -
rxn02476_c0: Phosphoenolpyruvate:3-phosphoshikimate 5-O-(1-carboxyvinyl)-transferase | Phosphoenolpyruvate + 3-phosphoshikimate ⇌ Phosphate + 5-O--1-Carboxyvinyl-3-phosphoshikimate | cytosol | 2.5.1.19 | 1275 or 2106 | -
rxn01255_c0: 5-O-(1-Carboxyvinyl)-3-phosphoshikimate phosphate-lyase (chorismate-forming) | 5-O--1-Carboxyvinyl-3-phosphoshikimate → Phosphate + Chorismate | cytosol | 4.2.3.5 | 1194 | -
rxn00727_c0: Chorismate pyruvate-lyase (amino-accepting) | L-Glutamine + Chorismate → Pyruvate + L-Glutamate + H+ + Anthranilate | cytosol | 4.1.3.27 | 1377 and 1376 | -
rxn00791_c0: N-(5-Phospho-D-ribosyl)anthranilate:pyrophosphate phosphoribosyl-transferase | Anthranilate + PRPP → PPi + H+ + N-5-phosphoribosyl-anthranilate | cytosol | 2.4.2.18 | 1375 | -
rxn02508_c0: N-(5-Phospho-beta-D-ribosyl)anthranilate ketol-isomerase | N-5-phosphoribosyl-anthranilate ⇌ 1-(2-carboxyphenylamino)-1-deoxyribulose 5-phosphate | cytosol | 5.3.1.24 | 1374 | -
rxn02507_c0: 1-(2-Carboxyphenylamino)-1-deoxy-D-ribulose-5-phosphate carboxy-lyase(cyclizing) | H+ + 1-(2-carboxyphenylamino)-1-deoxyribulose 5-phosphate → H2O + CO2 + Indoleglycerol phosphate | cytosol | 4.1.1.48 | 1374 | -
rxn01682_c0: (1S,2R)-1-C-(indol-3-yl)glycerol 3-phosphate D-glyceraldehyde-3-phosphate-lyase | Indoleglycerol phosphate ⇌ Glyceraldehyde3-phosphate + indol | cytosol | 4.1.2.8, 4.2.1.20 | 1373 and 1372 | -
rxn00474_c0: L-serine hydro-lyase (adding indole; L-tryptophan-forming) | L-Serine + indol → H2O + L-Tryptophan | cytosol | 4.2.1.122, 4.2.1.20 | 1373 and 1372 | -
rxn01256_c0: Chorismate pyruvatemutase | Chorismate → Prephenate | cytosol | 5.4.99.5 | 1276 or 1275 or 1276 | -
rxn01268_c0: Prephenate:NAD+ oxidoreductase(decarboxylating) | NAD + Prephenate → NADH + CO2 + p-hydroxyphenylpyruvate | cytosol | 1.3.1.12 | 1275 or 2106 | -
rxn01269_c0: Prephenate:NADP+ oxidoreductase(decarboxylating) | NADP + Prephenate → NADPH + CO2 + p-hydroxyphenylpyruvate | cytosol | 1.3.1.13 | 1275 | -
rxn01000_c0: prephenate hydro-lyase (decarboxylating; phenylpyruvate-forming) | H+ + Prephenate → H2O + CO2 + Phenylpyruvate | cytosol | 4.2.1.51, 4.2.1.91 | 1276 or 1276 or 1275 | -
rxn00726_c0: chorismate pyruvate-lyase (amino-accepting; anthranilate-forming) | NH3 + Chorismate → H2O + Pyruvate + H+ + Anthranilate | cytosol | 4.1.3.27 | 1377 and 1376 | -
rxn01740_c0: Shikimate:NADP+ 3-oxidoreductase | NADP + Shikimate ⇌ NADPH + H+ + 3-Dehydroshikimate | cytosol | 1.1.1.25, 1.1.1.282 | 28 | -
rxn01188_c0: 3-Dehydroshikimate hydro-lyase | 3-Dehydroshikimate → H2O + Protocatechuate | cytosol | 4.2.1.118 | 1984 | -
rxn01332_c0: Phosphoenolpyruvate:D-erythrose-4-phosphate C-(1-carboxyvinyl)transferase (phosphate hydrolysing, 2-carboxy-2-oxoethyl-forming) | H2O + Phosphoenolpyruvate + D-Erythrose4-phosphate → Phosphate + DAHP | cytosol | 2.5.1.54, 4.1.2.15 | 1343 and 1274 | -
rxn02212_c0: 2-Dehydro-3-deoxy-D-arabino-heptonate 7-phosphate phosphate-lyase (cyclyzing) | DAHP → Phosphate + 5-Dehydroquinate | cytosol | 4.2.3.4 | 431 | -
rxn02213_c0: 3-Dehydroquinate hydro-lyase | 5-Dehydroquinate → H2O + 3-Dehydroshikimate | cytosol | 4.2.1.10 | 3820 | -
rxn00525_c0: L-arogenate:NAD+ oxidoreductase | NAD + Pretyrosine → NADH + CO2 + L-Tyrosine | cytosol | 1.3.1.43, 1.3.1.79 | 1275 | -

Genes: 1373, 1372, 432, 1275, 2106, 431, 1377, 1376, 1276, 28, 1194, 1984, 1374, 1375, 3820, 1343, 1274